Citrate cycle (TCA cycle) in [Clostridium] sp. CAG:440 (metagenomic species pangenome msp_0845)
Subsystem of Gut microbiome atlas model msp_0845, a genome-scale metabolic model of [Clostridium] sp. CAG:440 (metagenomic species pangenome msp_0845). It holds 3 reactions.
The model file names no subsystems; reactions are grouped by the subsystem or pathway that their identifiers have in BiGG, VMH, KEGG or MetaCyc, so a group may be only a fragment of its pathway.

- ATP + Pyruvate + H2CO3 <-> ADP + Phosphate + Oxaloacetate + H+ in the cytosol. Pyruvate:carbon-dioxide ligase (ADP-forming) (EC 6.4.1.1), no gene assigned.
- Succinate + Q <-> Fumarate + QH2 in the cytosol. Succinate:ubiquinone oxidoreductase (EC 1.3.5.1), no gene assigned.
- CoA + 2-Oxoglutarate + 2 Oxidizedferredoxin -> CO2 + 2 H+ + Succinyl-CoA + 2 Reducedferredoxin in the cytosol. 2-oxoglutarate:ferredoxin oxidoreductase (decarboxylating) (EC 1.2.7.3), no gene assigned.